One subsystem of Cola_base (Unsaif/metabolic_modelling_advancements), a genome-scale metabolic model of an organism or community that the file does not name: 4 reactions and 2 genes.
The model file names no subsystems; reactions are grouped by the subsystem or pathway that their identifiers have in BiGG, VMH, KEGG or MetaCyc, so a group may be only a fragment of its pathway.

reaction | equation | compartment | EC | gene rule | PMID
Glyoxalate carboligase | 2 Glyoxylate + H+ => 2-Hydroxy-3-oxopropanoate + CO2 | cytosol | 4.1.1.47 | - | -
Glycerate kinase | ATP + (R)-Glycerate => 3-Phospho-D-glycerate + ADP + H+ | cytosol | 2.7.1.31 | WP_015267775.1 | -
Glycolate dehydrogenase (NAD) | Glyoxylate + H+ + Nicotinamide adenine dinucleotide - reduced => Glycolate + Nicotinamide adenine dinucleotide | cytosol | 1.1.1.79 | WP_015267232.1 | -
Glycolate dehydrogenase (NADP) | Glyoxylate + H+ + Nicotinamide adenine dinucleotide phosphate - reduced => Glycolate + Nicotinamide adenine dinucleotide phosphate | cytosol | 1.1.1.79 | WP_015267232.1 | -

Subsystem: Glyoxylate Metabolism